AGORA2 Streptococcus mutans TCI 243: genome-scale metabolic model of Streptococcus mutans TCI 243 (version 2.01)
AGORA2 reconstructs the metabolism of human-associated microbes: drafts from KBase/ModelSEED refined with the DEMETER pipeline (Heinken et al. 2023, PMID 36658342).

The model has 1359 reactions, 1314 metabolites and 826 genes. Metabolites by compartment: cytosol 1166, extracellular space 148.

Subsystems (reactions, genes):
- Exchange/demand reaction: 160, 117
- Transport, extracellular: 140, 96
- Glycerophospholipid metabolism: 129, 38
- Fatty acid synthesis: 108, 6
- Cell wall biosynthesis: 60, 34
- Nucleotide interconversion: 48, 45
- Glycolysis/gluconeogenesis: 32, 56
- Folate metabolism: 27, 27
- Xenobiotics metabolism: 27, 17
- Valine, leucine, and isoleucine metabolism: 25, 22
- Methionine and cysteine metabolism: 25, 29
- Arginine and proline metabolism: 23, 27
- Pyrimidine synthesis: 23, 31
- Starch and sucrose metabolism: 20, 14
- Ubiquinone and other terpenoid-quinone biosynthesis: 18, 0
- Peptide metabolism: 18, 3
- Purine catabolism: 17, 17
- Pyruvate metabolism: 17, 29
- Tryptophan metabolism: 15, 14
- Flavonoid, isoflavonoid, and polyphenol metabolism: 15, 15
- Histidine metabolism: 15, 24
- Aminosugar metabolism: 14, 22
- Glycine, serine, alanine, and threonine metabolism: 14, 26
- Pyrimidine catabolism: 14, 14
- Pentose phosphate pathway: 14, 19
- Fructose and mannose metabolism: 14, 22
- NAD metabolism: 14, 14
- Vitamin B12 metabolism: 12, 2
- Citric acid cycle: 12, 13
- Reactions with no subsystem: 12, 14
- Phenylalanine metabolism: 12, 22
- CoA synthesis: 11, 12
- Plant polysaccharide degradation: 11, 6
- Fatty acid oxidation: 11, 10
- Lysine metabolism: 11, 10
- Purine synthesis: 11, 16
- Galactose metabolism: 10, 17
- Propanoate metabolism: 9, 16
- Pentose and glucuronate interconversions: 9, 14
- Alanine and aspartate metabolism: 8, 13
- Vitamin B6 metabolism: 7, 8
- Urea cycle: 7, 8
- Sulfur metabolism: 7, 12
- Heme synthesis: 7, 2
- Squalene and cholesterol synthesis: 7, 16
- Terpenoid backbone biosynthesis: 6, 3
- Vitamin B2 metabolism: 6, 13
- Glutamate metabolism: 6, 10
- Miscellaneous: 6, 10
- Inositol phosphate metabolism: 6, 6
- Tyrosine metabolism: 5, 13
- Beta-alanine metabolism: 5, 9
- Butanoate metabolism: 5, 9
- Glutathione metabolism: 5, 8
- O-glycan degradation: 5, 2
- Thiamine metabolism: 5, 10
- Nucleotide salvage pathway: 4, 8
- N-glycan degradation: 4, 2
- Nucleotide sugar metabolism: 4, 9
- Glyoxylate and dicarboxylate metabolism: 4, 6
- Lipopolysaccharide biosynthesis: 4, 6
- Vitamin A metabolism: 4, 5
- Unassigned: 4, 9
- Sphingolipid metabolism: 3, 1
- Tetrahydrobiopterin metabolism: 3, 3
- Cholesterol metabolism: 3, 2
- Benzoate degradation: 2, 4
- Zeatin biosynthesis: 2, 2
- Aminobenzoate degradation: 2, 2
- Biotin metabolism: 2, 4
- Ascorbate and aldarate metabolism: 2, 3
- Atrazine degradation: 2, 2
- C5-branched dibasic acid metabolism: 2, 3
- Methane metabolism: 2, 2
- Bile acid metabolism: 2, 2
- tRNA Charging: 2, 1
- Histone phosphorylation: 2, 6
- Limonene and pinene degradation: 2, 2
- ROS detoxification: 2, 3
- Taurine and hypotaurine metabolism: 2, 2
- Steroid metabolism: 1, 1
- Toluene degradation: 1, 1
- Drug metabolism: 1, 1
- Geraniol degradation: 1, 2
- Biosynthesis of siderophore group nonribosomal peptides: 1, 2
- Primary amine metabolism: 1, 2
- Cyanoamino acid metabolism: 1, 2
- Oxidative phosphorylation: 1, 2
- Lipoate metabolism: 1, 1
- Carbon fixation in photosynthetic organisms: 1, 1
- Selenoamino acid metabolism: 1, 2
- Others: 1, 4
- CoA catabolism: 1, 1
- Bile acid synthesis: 1, 2